Escherichia coli str. K-12 substr. MG1655 (brsynth/rpExtractSink): metacyc:ethanol degradation II
Organism: Escherichia coli K-12
3 reactions and 5 genes.
The model file names no subsystems; reactions are grouped by the subsystem or pathway that their identifiers have in BiGG, VMH, KEGG or MetaCyc, so a group may be only a fragment of its pathway.

reaction | equation | compartment | EC | gene rule | PMID
R7440BED0 | H(+) + NADH + acetaldehyde ⇌ ethanol + NAD(+) | cytoplasm | 1.1.1.1, 1.1.1.71 | ADHE_ECOLI or ADHP_ECOLI or FRMA_ECOLI | -
R65796506 | H2O + acetaldehyde + NAD(+) → 2 H(+) + NADH + acetate | cytoplasm | 1.2.1.3, 1.2.1.5 | PUUC_ECOLI | -
R3662C7FC | CoA + acetate + ATP → diphosphate + AMP + acetyl-CoA | cytoplasm | 6.2.1.1 | ACSA_ECOLI | -

Genes: ACSA_ECOLI, PUUC_ECOLI, ADHE_ECOLI, ADHP_ECOLI, FRMA_ECOLI